Transport, periplasmatic in Bacteroides vulgatus ERR2230086 (part 2 of 2)
Subsystem of AGORA2 Bacteroides vulgatus ERR2230086, a genome-scale metabolic model of Bacteroides vulgatus ERR2230086, version 2.01. It holds 233 reactions.

reaction | equation | compartment | EC | gene rule | PMID
GlcNAc-alpha-1,4-Core 2 diffusion extracellular to periplasm | GlcNAc-alpha-1,4-Core 2 [extracellular space] <-> GlcNAc-alpha-1,4-Core 2 [periplasm] | several | - | - | -
Water diffusion extracellular to periplasm | Water [extracellular space] <-> Water [periplasm] | several | - | - | -
H2O Transport via Diffusion, periplasmatic | Water [periplasm] <-> Water [cytosol] | several | - | - | -
Hydrogen sulfide diffusion extracellular to periplasm | Hydrogen sulfide [extracellular space] <-> Hydrogen sulfide [periplasm] | several | - | - | -
h2s transport (diffusion), periplasmatic | Hydrogen sulfide [periplasm] <-> Hydrogen sulfide [cytosol] | several | - | - | -
hydrogen transport, periplasmatic | Hydrogen [cytosol] <-> Hydrogen [periplasm] | several | - | - | -
Hydrogen diffusion extracellular to periplasm | Hydrogen [extracellular space] <-> Hydrogen [periplasm] | several | - | - | -
Mercury (Hg+2) ABC transporter, periplasmatic | ATP [cytosol] + Water [cytosol] + Hg2+ [cytosol] -> ADP [cytosol] + proton [cytosol] + Hg2+ [periplasm] + hydrogenphosphate [cytosol] | several | - | - | -
Hg2+ diffusion extracellular to periplasm | Hg2+ [extracellular space] <-> Hg2+ [periplasm] | several | - | - | -
proton diffusion extracellular to periplasm | proton [extracellular space] <-> proton [periplasm] | several | - | - | -
Chicory inulin, 30 monosaccharide units (29 fru, 1 glc) on average diffusion extracellular to periplasm | Chicory inulin [extracellular space] <-> Chicory inulin [periplasm] | several | - | - | -
Isobutyrate, 2-Methylpropanoate diffusion extracellular to periplasm | Isobutyrate, 2-Methylpropanoate [extracellular space] <-> Isobutyrate, 2-Methylpropanoate [periplasm] | several | - | - | -
Isobutyrate transport via proton symport, periplasmatic | proton [periplasm] + Isobutyrate, 2-Methylpropanoate [periplasm] <-> proton [cytosol] + Isobutyrate, 2-Methylpropanoate [cytosol] | several | - | - | -
Isocaproate diffusion extracellular to periplasm | Isocaproate [extracellular space] <-> Isocaproate [periplasm] | several | - | - | -
Isocaproate transport via proton symport, periplasmatic | proton [periplasm] + Isocaproate [periplasm] <-> proton [cytosol] + Isocaproate [cytosol] | several | - | - | -
Isovalerate, 3-Methylbutanoate diffusion extracellular to periplasm | Isovalerate, 3-Methylbutanoate [extracellular space] <-> Isovalerate, 3-Methylbutanoate [periplasm] | several | - | - | -
Isovalerate transport via proton symport, periplasmatic | proton [periplasm] + Isovalerate, 3-Methylbutanoate [periplasm] <-> proton [cytosol] + Isovalerate, 3-Methylbutanoate [cytosol] | several | - | - | -
Kestopentaose (4 fru, 1 glc inulin-type fructo-oligosaccharide) diffusion extracellular to periplasm | Kestopentaose (4 fru, 1 glc inulin-type fructo-oligosaccharide) [extracellular space] <-> Kestopentaose (4 fru, 1 glc inulin-type fructo-oligosaccharide) [periplasm] | several | - | - | -
Kestotetraose (3 fru, 1 glc inulin-type fructo-oligosaccharide) diffusion extracellular to periplasm | Kestotetraose (3 fru, 1 glc inulin-type fructo-oligosaccharide) [extracellular space] <-> Kestotetraose (3 fru, 1 glc inulin-type fructo-oligosaccharide) [periplasm] | several | - | - | -
Kestose (2 fru, 1 glc inulin-type fructo-oligosaccharide) diffusion extracellular to periplasm | Kestose (2 fru, 1 glc inulin-type fructo-oligosaccharide) [extracellular space] <-> Kestose (2 fru, 1 glc inulin-type fructo-oligosaccharide) [periplasm] | several | - | - | -
potassium diffusion extracellular to periplasm | potassium [extracellular space] <-> potassium [periplasm] | several | - | - | -
potassium transport via uniport reversible (facilitated diffusion), periplasmatic | potassium [periplasm] <-> potassium [cytosol] | several | - | - | -
potassium proton antiporter irreversible, periplasmatic | proton [periplasm] + potassium [cytosol] -> proton [cytosol] + potassium [periplasm] | several | - | - | -
D-lactate diffusion extracellular to periplasm | D-lactate [extracellular space] <-> D-lactate [periplasm] | several | - | - | -
D-Lactate Transport via Proton Symport, periplasmatic | proton [periplasm] + D-lactate [periplasm] <-> proton [cytosol] + D-lactate [cytosol] | several | - | - | -
L-lactate diffusion extracellular to periplasm | L-lactate [extracellular space] <-> L-lactate [periplasm] | several | - | - | -
L-Lactate Reversible Transport via Proton Symport, periplasmatic | proton [periplasm] + L-lactate [periplasm] <-> proton [cytosol] + L-lactate [cytosol] | several | - | - | -
Lactose diffusion extracellular to periplasm | Lactose [extracellular space] <-> Lactose [periplasm] | several | - | - | -
lactose transport via ABC system (import), periplasmatic | ATP [cytosol] + Water [cytosol] + Lactose [periplasm] -> ADP [cytosol] + proton [cytosol] + Lactose [cytosol] + hydrogenphosphate [cytosol] | several | - | - | -
L-leucine diffusion extracellular to periplasm | L-leucine [extracellular space] <-> L-leucine [periplasm] | several | - | - | -
L-leucine reversible transport via proton symport, periplasmatic | proton [periplasm] + L-leucine [periplasm] <-> proton [cytosol] + L-leucine [cytosol] | several | - | - | -
maltotriose diffusion extracellular to periplasm | maltotriose [extracellular space] <-> maltotriose [periplasm] | several | - | - | -
Maltotriose transport via ABC system, periplasmatic | ATP [cytosol] + Water [cytosol] + maltotriose [periplasm] -> ADP [cytosol] + proton [cytosol] + maltotriose [cytosol] + hydrogenphosphate [cytosol] | several | 3.6.3 | - | -
Maltose diffusion extracellular to periplasm | Maltose [extracellular space] <-> Maltose [periplasm] | several | - | - | -
maltose transport via ABC system, periplasmatic | ATP [cytosol] + Water [cytosol] + Maltose [periplasm] -> ADP [cytosol] + proton [cytosol] + Maltose [cytosol] + hydrogenphosphate [cytosol] | several | 3.6.3.19 | - | -
mannotriose (beta-1,4) diffusion extracellular to periplasm | mannotriose (beta-1,4) [extracellular space] <-> mannotriose (beta-1,4) [periplasm] | several | - | - | -
mannotriose transport via ABC transporter, periplasmatic | ATP [cytosol] + Water [cytosol] + mannotriose (beta-1,4) [periplasm] -> ADP [cytosol] + proton [cytosol] + mannotriose (beta-1,4) [cytosol] + hydrogenphosphate [cytosol] | several | - | - | -
D-Mannose diffusion extracellular to periplasm | D-Mannose [extracellular space] <-> D-Mannose [periplasm] | several | - | - | -
mannose transport via ABC transporter, periplasmatic | ATP [cytosol] + Water [cytosol] + D-Mannose [periplasm] -> ADP [cytosol] + proton [cytosol] + D-Mannose [cytosol] + hydrogenphosphate [cytosol] | several | - | - | -
Melibiose diffusion extracellular to periplasm | Melibiose [extracellular space] <-> Melibiose [periplasm] | several | - | - | -
melibiose transport via ABC system (import), periplasmatic | ATP [cytosol] + Water [cytosol] + Melibiose [periplasm] -> ADP [cytosol] + proton [cytosol] + Melibiose [cytosol] + hydrogenphosphate [cytosol] | several | - | - | -
L-methionine diffusion extracellular to periplasm | L-methionine [extracellular space] <-> L-methionine [periplasm] | several | - | - | -
magnesium diffusion extracellular to periplasm | magnesium [extracellular space] <-> magnesium [periplasm] | several | - | - | -
magnesium transport via ABC system, periplasmatic | ATP [cytosol] + Water [cytosol] + magnesium [periplasm] -> ADP [cytosol] + proton [cytosol] + magnesium [cytosol] + hydrogenphosphate [cytosol] | several | - | - | -
magnesium transport in/out via permease (no H+), periplasmatic | magnesium [cytosol] <-> magnesium [periplasm] | several | - | - | -
Menaquinone Secretion/ Uptake (Menaquinone 8), periplasmatic | Menaquinone 8 [cytosol] <-> Menaquinone 8 [periplasm] | several | - | - | -
Menaquinone 8 diffusion extracellular to periplasm | Menaquinone 8 [extracellular space] <-> Menaquinone 8 [periplasm] | several | - | - | -
Mn2+ diffusion extracellular to periplasm | Mn2+ [extracellular space] <-> Mn2+ [periplasm] | several | - | - | -
manganese transport in via proton symport, periplasmatic | proton [periplasm] + Mn2+ [periplasm] -> proton [cytosol] + Mn2+ [cytosol] | several | - | - | -
Menaquinone 7 secretion, periplasmatic | Menaquinone 7 [cytosol] -> Menaquinone 7 [periplasm] | several | - | - | -
Menaquinone 7 diffusion extracellular to periplasm | Menaquinone 7 [extracellular space] <-> Menaquinone 7 [periplasm] | several | - | - | -
Sodium diffusion extracellular to periplasm | Sodium [extracellular space] <-> Sodium [periplasm] | several | - | - | -
Sodium Proton Antiporter (H:Na Is 1:1), periplasmatic | proton [periplasm] + Sodium [cytosol] <-> proton [cytosol] + Sodium [periplasm] | several | - | - | -
Transport of Ammonium ion, periplasmatic | Ammonium [periplasm] <-> Ammonium [cytosol] | several | - | - | -
Ammonium diffusion extracellular to periplasm | Ammonium [extracellular space] <-> Ammonium [periplasm] | several | - | - | -
O2 transport in via diffusion, periplasmatic | O2 [periplasm] -> O2 [cytosol] | several | - | - | -
O2 diffusion extracellular to periplasm | O2 [extracellular space] <-> O2 [periplasm] | several | - | - | -
Lead diffusion extracellular to periplasm | Lead [extracellular space] <-> Lead [periplasm] | several | - | - | -
Lead (Pb+2) ABC transporter, periplasmatic | ATP [cytosol] + Water [cytosol] + Lead [cytosol] -> ADP [cytosol] + proton [cytosol] + Lead [periplasm] + hydrogenphosphate [cytosol] | several | - | - | -
Protoheme diffusion extracellular to periplasm | Protoheme [extracellular space] <-> Protoheme [periplasm] | several | - | - | -
Heme transport via ABC system, periplasmatic | ATP [cytosol] + Water [cytosol] + Protoheme [periplasm] -> ADP [cytosol] + proton [cytosol] + Protoheme [cytosol] + hydrogenphosphate [cytosol] | several | - | - | -
phosphate transport via ABC system, periplasmatic | ATP [cytosol] + Water [cytosol] + hydrogenphosphate [periplasm] -> ADP [cytosol] + proton [cytosol] + 2 hydrogenphosphate [cytosol] | several | - | - | -
PIt6b irreversible, periplasmatic | proton [periplasm] + hydrogenphosphate [periplasm] -> proton [cytosol] + hydrogenphosphate [cytosol] | several | - | - | -
PIt7ir, periplasmatic | 3 Sodium [periplasm] + hydrogenphosphate [periplasm] -> 3 Sodium [cytosol] + hydrogenphosphate [cytosol] | several | - | - | -
hydrogenphosphate diffusion extracellular to periplasm | hydrogenphosphate [extracellular space] <-> hydrogenphosphate [periplasm] | several | - | - | -
Propionate transport via proton symport reversible, periplasmatic | proton [cytosol] + Propionate [cytosol] <-> proton [periplasm] + Propionate [periplasm] | several | - | - | -
propionate diffusion extracellular to periplasm | Propionate [extracellular space] <-> Propionate [periplasm] | several | - | - | -
Diphosphate export via proton symport, periplasmatic | proton [cytosol] + Diphosphate [cytosol] -> proton [periplasm] + Diphosphate [periplasm] | several | - | - | -
Diphosphate diffusion extracellular to periplasm | Diphosphate [extracellular space] <-> Diphosphate [periplasm] | several | - | - | -
L-proline diffusion extracellular to periplasm | L-proline [extracellular space] <-> L-proline [periplasm] | several | - | - | -
L-proline transport via ABC system, periplasmatic | ATP [cytosol] + Water [cytosol] + L-proline [periplasm] -> ADP [cytosol] + proton [cytosol] + hydrogenphosphate [cytosol] + L-proline [cytosol] | several | - | - | -
Putrescine diffusion extracellular to periplasm | Putrescine [extracellular space] <-> Putrescine [periplasm] | several | - | - | -
Putrescine-ABC transport, periplasmatic | ATP [cytosol] + Water [cytosol] + Putrescine [periplasm] -> ADP [cytosol] + proton [cytosol] + hydrogenphosphate [cytosol] + Putrescine [cytosol] | several | 3.6.3.31 | - | -
pyruvate diffusion extracellular to periplasm | Pyruvate [extracellular space] <-> Pyruvate [periplasm] | several | - | - | -
Raffinose diffusion extracellular to periplasm | Raffinose [extracellular space] <-> Raffinose [periplasm] | several | - | - | -
raffinose transport via ABC system (import), periplasmatic | ATP [cytosol] + Water [cytosol] + Raffinose [periplasm] -> ADP [cytosol] + proton [cytosol] + hydrogenphosphate [cytosol] + Raffinose [cytosol] | several | - | - | -
Riboflavin diffusion extracellular to periplasm | Riboflavin [extracellular space] <-> Riboflavin [periplasm] | several | - | - | -
riboflavin transport in via proton symport reversible, periplasmatic | proton [periplasm] + Riboflavin [periplasm] <-> proton [cytosol] + Riboflavin [cytosol] | several | - | - | -
L-Rhamnose diffusion extracellular to periplasm | L-Rhamnose [extracellular space] <-> L-Rhamnose [periplasm] | several | - | - | -
L-rhamnose transport via proton symport, periplasmatic | proton [periplasm] + L-Rhamnose [periplasm] <-> proton [cytosol] + L-Rhamnose [cytosol] | several | - | - | -
L-serine diffusion extracellular to periplasm | L-serine [extracellular space] <-> L-serine [periplasm] | several | - | - | -
L-serine reversible transport via proton symport, periplasmatic | proton [periplasm] + L-serine [periplasm] <-> proton [cytosol] + L-serine [cytosol] | several | - | - | -
protein-linked serine or threonine residue (O-glycosylation site) diffusion extracellular to periplasm | protein-linked serine or threonine residue (O-glycosylation site) [extracellular space] <-> protein-linked serine or threonine residue (O-glycosylation site) [periplasm] | several | - | - | -
sulfate diffusion extracellular to periplasm | sulfate [extracellular space] <-> sulfate [periplasm] | several | - | - | -
sulfate transport in via proton symport, periplasmatic | proton [periplasm] + sulfate [periplasm] <-> proton [cytosol] + sulfate [cytosol] | several | - | - | -
Spermidine diffusion extracellular to periplasm | Spermidine [extracellular space] <-> Spermidine [periplasm] | several | - | - | -
spermidine transport via ABC system, periplasmatic | ATP [cytosol] + Water [cytosol] + Spermidine [periplasm] -> ADP [cytosol] + proton [cytosol] + hydrogenphosphate [cytosol] + Spermidine [cytosol] | several | 3.6.3.31 | - | -
sialyl-Tn antigen diffusion extracellular to periplasm | sialyl-Tn antigen [extracellular space] <-> sialyl-Tn antigen [periplasm] | several | - | - | -
Stachyose diffusion extracellular to periplasm | Stachyose [extracellular space] <-> Stachyose [periplasm] | several | - | - | -
stachyose transport via ABC system (import), periplasmatic | ATP [cytosol] + Water [cytosol] + Stachyose [periplasm] -> ADP [cytosol] + proton [cytosol] + hydrogenphosphate [cytosol] + Stachyose [cytosol] | several | - | - | -
sialyl-T antigen diffusion extracellular to periplasm | sialyl-T antigen [extracellular space] <-> sialyl-T antigen [periplasm] | several | - | - | -
Succinate diffusion extracellular to periplasm | Succinate [extracellular space] <-> Succinate [periplasm] | several | - | - | -
succinate transport via proton symport, periplasmatic | proton [periplasm] + Succinate [periplasm] <-> proton [cytosol] + Succinate [cytosol] | several | - | - | -
Sucrose diffusion extracellular to periplasm | Sucrose [extracellular space] <-> Sucrose [periplasm] | several | - | - | -
sucrose transport in via proton symport, periplasmatic | proton [periplasm] + Sucrose [periplasm] -> proton [cytosol] + Sucrose [cytosol] | several | - | - | -
Tn antigen diffusion extracellular to periplasm | Tn antigen [extracellular space] <-> Tn antigen [periplasm] | several | - | - | -
thiosulfate(2-) diffusion extracellular to periplasm | thiosulfate(2-) [extracellular space] <-> thiosulfate(2-) [periplasm] | several | - | - | -
thiosulfate transport via ABC system, periplasmatic | ATP [cytosol] + Water [cytosol] + thiosulfate(2-) [periplasm] -> ADP [cytosol] + proton [cytosol] + hydrogenphosphate [cytosol] + thiosulfate(2-) [cytosol] | several | 3.6.3.25 | - | -
tetradecanoate (n-C14:0) diffusion extracellular to periplasm | tetradecanoate (n-C14:0) [extracellular space] <-> tetradecanoate (n-C14:0) [periplasm] | several | - | - | -
Tetradecanoate transport via proton symport, periplasmatic | proton [periplasm] + tetradecanoate (n-C14:0) [periplasm] -> proton [cytosol] + tetradecanoate (n-C14:0) [cytosol] | several | - | - | -
Tyr-194 of apo-glycogenin protein (primer for glycogen synthesis) diffusion extracellular to periplasm | Tyr-194 of apo-glycogenin protein (primer for glycogen synthesis) [extracellular space] <-> Tyr-194 of apo-glycogenin protein (primer for glycogen synthesis) [periplasm] | several | - | - | -
T antigen (core 1) diffusion extracellular to periplasm | T antigen (core 1) [extracellular space] <-> T antigen (core 1) [periplasm] | several | - | - | -
Urea diffusion extracellular to periplasm | Urea [extracellular space] <-> Urea [periplasm] | several | - | - | -
L-valine diffusion extracellular to periplasm | L-valine [extracellular space] <-> L-valine [periplasm] | several | - | - | -
L-valine reversible transport via proton symport, periplasmatic | proton [periplasm] + L-valine [periplasm] <-> proton [cytosol] + L-valine [cytosol] | several | - | - | -
Xanthine diffusion extracellular to periplasm | Xanthine [extracellular space] <-> Xanthine [periplasm] | several | - | - | -
xanthine transport in via proton symport, periplasmatic | proton [periplasm] + Xanthine [periplasm] -> proton [cytosol] + Xanthine [cytosol] | several | - | - | -
xanthosine diffusion extracellular to periplasm | xanthosine [extracellular space] <-> xanthosine [periplasm] | several | - | - | -
Xanthosine transport via proton symport (periplasm), periplasmatic | proton [periplasm] + xanthosine [periplasm] <-> proton [cytosol] + xanthosine [cytosol] | several | - | - | -
Xylooligosaccharide, xylotetraose diffusion extracellular to periplasm | Xylooligosaccharide, xylotetraose [extracellular space] <-> Xylooligosaccharide, xylotetraose [periplasm] | several | - | - | -
Xylotetraose transport via ABC system, periplasmatic | ATP [cytosol] + Water [cytosol] + Xylooligosaccharide, xylotetraose [periplasm] -> ADP [cytosol] + proton [cytosol] + hydrogenphosphate [cytosol] + Xylooligosaccharide, xylotetraose [cytosol] | several | - | - | -
aldehydo-D-xylose diffusion extracellular to periplasm | aldehydo-D-xylose [extracellular space] <-> aldehydo-D-xylose [periplasm] | several | - | - | -
D-xylose transport via ABC system, periplasmatic | ATP [cytosol] + Water [cytosol] + aldehydo-D-xylose [periplasm] -> ADP [cytosol] + proton [cytosol] + hydrogenphosphate [cytosol] + aldehydo-D-xylose [cytosol] | several | - | - | -
D-Xylose Reversible Transport, periplasmatic | aldehydo-D-xylose [periplasm] <-> aldehydo-D-xylose [cytosol] | several | - | - | -
Zinc diffusion extracellular to periplasm | Zinc [extracellular space] <-> Zinc [periplasm] | several | - | - | -
zinc transport via ABC system, periplasmatic | ATP [cytosol] + Water [cytosol] + Zinc [periplasm] -> ADP [cytosol] + proton [cytosol] + hydrogenphosphate [cytosol] + Zinc [cytosol] | several | 3.6.3.5 | - | -